A KEGG organism pathway
Organism: Escherichia coli APEC O1 (APEC) (Prokaryotes > Bacteria > Enterobacteria > Escherichia)
Projected from a reference pathway through KEGG orthologs, so not all of it need apply to this organism.

## Interactions and regulation (reference wiring, genes placed by orthology)
  Key: -> activation, -| inhibition, => induced expression, =| repressed expression, --- binding, -+- dissociation, ..> indirect effect, -/- lost interaction, ... state change.
  Orthophosphate is linked to phoR (relation type not given)
  phoR -> phoB (phosphorylation)
  phoB => phoA
  Magnesium cation is linked to phoQ (relation type not given)
  phoQ -> phoP (phosphorylation)
  Polymyxin B is linked to phoQ (relation type not given)
  Potassium cation is linked to envZ (relation type not given)
  envZ -> ompR (phosphorylation)
  ompR => ompC

## Genes
  phoR (APECO1_1610): phosphate regulon sensor protein PhoR [K07636; EC 2.7.13.3]
  phoB (APECO1_1611): positive response regulator for pho regulon [K07657]
  phoA (APECO1_1625): alkaline phosphatase precursor [K01077; EC 3.1.3.1]
  pstS (APECO1_2733): phosphate transporter subunit [K02040]
  phoQ (APECO1_211): Sensor protein PhoQ [K07637; EC 2.7.13.3]
  phoP (APECO1_212): transcriptional regulatory protein PhoP [K07660]
  envZ (APECO1_3060): osmolarity sensor protein EnvZ [K07638; EC 2.7.13.3]
  ompR (APECO1_3059): osmolarity response regulator OmpR [K07659]
  ompC (APECO1_4344): outer membrane porin protein [K09475]

The pathway described above: Two-component system - Escherichia coli APEC O1 (APEC)
KEGG pathway ecv02020
Class: Environmental Information Processing > Signal transduction
